pentose phosphate pathway (partial) in an organism or community that the file does not name
Subsystem of filtered-Reactions.tbl (DriesClose/Validation-PaRMMoSaHN), a genome-scale metabolic model of an organism or community that the file does not name. It holds 11 reactions and 2 genes.

- D-Ribulose5-phosphate <=> D-Xylulose5-phosphate in the cytosol. D-Ribulose-5-phosphate 3-epimerase (EC 5.1.3.1), encoded by MAHDIM_11200. KEGG R01529; MetaNetX MNXR104083.
- D-fructose-6-phosphate + Glyceraldehyde3-phosphate <=> D-Xylulose5-phosphate + D-Erythrose4-phosphate in the cytosol. D-Fructose 6-phosphate:D-glyceraldehyde-3-phosphate glycolaldehyde transferase (EC 2.2.1.1), encoded by MAHDIM_09155. KEGG R01067; MetaNetX MNXR106812.
- Glyceraldehyde3-phosphate + Sedoheptulose7-phosphate <=> ribose-5-phosphate + D-Xylulose5-phosphate in the cytosol. Sedoheptulose-7-phosphate:D-glyceraldehyde-3-phosphate glycolaldehyde transferase (EC 2.2.1.1), encoded by MAHDIM_09155. MetaNetX MNXR107105.
- ribose-5-phosphate + Aminofructose 6-phosphate <=> Sedoheptulose7-phosphate + Iminoerythrose 4-phosphate in the cytosol. sedoheptulose-7-phosphate:D-glyceraldehyde-3-phosphate glycolaldehydetransferase (EC 2.2.1.1), encoded by MAHDIM_09155. MetaNetX MNXR110376.
- TPP + Sedoheptulose7-phosphate <=> ribose-5-phosphate + 2-(1,2-Dihydroxyethyl)-TPP in the cytosol. D-Sedoheptulose-7-phosphate:thiamin diphosphate glycolaldehydetransferase (EC 2.2.1.1), encoded by MAHDIM_09155. MetaNetX MNXR110600.
- TPP + D-Xylulose5-phosphate <=> Glyceraldehyde3-phosphate + 2-(1,2-Dihydroxyethyl)-TPP in the cytosol. D-xylulose-5-phosphate:thiamin diphosphate glycolaldehydetransferase (EC 2.2.1.1), encoded by MAHDIM_09155. KEGG R06861; MetaNetX MNXR110598.
- Glyceraldehyde3-phosphate + Sedoheptulose7-phosphate <=> D-Xylulose5-phosphate + alpha-D-Ribose 5-phosphate in the cytosol. Sedoheptulose-7-phosphate:D-glyceraldehyde-3-phosphate glycolaldehyde transferase (EC 2.2.1.1), encoded by MAHDIM_09155.
- Glyceraldehyde3-phosphate + 6-O-phosphonato-beta-D-fructofuranose <=> D-Xylulose5-phosphate + D-Erythrose4-phosphate in the cytosol. beta-D-Fructose 6-phosphate:D-glyceraldehyde-3-phosphate glycolaldehyde transferase (EC 2.2.1.1), encoded by MAHDIM_09155.
- Aminofructose 6-phosphate + alpha-D-Ribose 5-phosphate <=> Sedoheptulose7-phosphate + Iminoerythrose 4-phosphate in the cytosol. sedoheptulose-7-phosphate:D-glyceraldehyde-3-phosphate glycolaldehydetransferase (EC 2.2.1.1), encoded by MAHDIM_09155.
- TPP + Sedoheptulose7-phosphate <=> 2-(1,2-Dihydroxyethyl)-TPP + alpha-D-Ribose 5-phosphate in the cytosol. D-Sedoheptulose-7-phosphate:thiamin diphosphate glycolaldehydetransferase (EC 2.2.1.1), encoded by MAHDIM_09155.
- L-ribulose-5-phosphate <=> L-Xylulose 5-phosphate in the cytosol. Ribulose Phosphate 3 Epimerase (EC 5.1.3.1), encoded by MAHDIM_11200.

Genes: MAHDIM_09155, MAHDIM_11200